Gut microbiome atlas model msp_0446c: Ether lipid metabolism
Organism: Oribacterium sinus (metagenomic species pangenome msp_0446c)
3 reactions.
The model file names no subsystems; reactions are grouped by the subsystem or pathway that their identifiers have in BiGG, VMH, KEGG or MetaCyc, so a group may be only a fragment of its pathway.

- Acyl-CoA + 1-Alkyl-sn-glycero-3-phosphate => CoA + 2-Acyl-1-alkyl-sn-glycero-3-phosphate in the cytosol. Acetyl-CoA:1-alkyl-sn-glycero-3-phosphate 2-O-acetyltransferase (EC 2.3.1.51), no gene assigned.
- H2O + Plasmenylethanolamine => Carboxylic acid + H+ + 1-Alkenylglycerophosphoethanolamine in the cytosol. Plasmenylethanolamine 2-acylhydrolase (EC 3.1.1.4), no gene assigned.
- H2O + 1-Radyl-2-acyl-sn-glycero-3-phosphocholine => Carboxylic acid + H+ + 1-Alkyl-sn-glycero-3-phosphocholine in the cytosol. Plasmanylcholine 2-acylhydrolase (EC 3.1.1.4), no gene assigned.